V_cholerae_N16961 (behzadk/ParaGEM): Cofactor and Prosthetic Group Biosynthesis
Organism: an organism or community that the file does not name
165 reactions and 154 genes.
The model file names no subsystems; reactions are grouped by the subsystem or pathway that their identifiers have in BiGG, VMH, KEGG or MetaCyc, so a group may be only a fragment of its pathway.

1. 4-amino-4-deoxychorismate synthase, EC 2.6.1.85
   Chorismate + L-Glutamine => 4-amino-4-deoxychorismate + L-Glutamate  (cytosol)
   Genes: AAF94462_1 and AAF95760_1

2. 4-aminobenzoate synthase, EC 4.1.3.38
   4-amino-4-deoxychorismate => 4-Aminobenzoate + H+ + Pyruvate  (cytosol)
   Genes: AAF95165_1 or AAF95166_1

3. Dihydropteroate synthase, EC 2.5.1.15
   4-Aminobenzoate + 6-hydroxymethyl-dihydropterin pyrophosphate => Dihydropteroate + Diphosphate  (cytosol)
   Genes: AAF93804_1

4. Dihydrofolate synthase, EC 6.3.2.17
   ATP + Dihydropteroate + L-Glutamate => ADP + 7,8-Dihydrofolate + H+ + Phosphate  (cytosol)
   Genes: AAF94162_1

5. Dihydrofolate reductase, EC 1.5.1.3
   7,8-Dihydrofolate + H+ + NADPH <=> NADP+ + 5,6,7,8-Tetrahydrofolate  (cytosol)
   Genes: AAF93613_1

6. 1-deoxy-D-xylulose 5-phosphate synthase, EC 2.2.1.7
   Glyceraldehyde 3-phosphate + H+ + Pyruvate => CO2 + 1-deoxy-D-xylulose 5-phosphate  (cytosol)
   Genes: AAF94051_1

7. 1-deoxy-D-xylulose reductoisomerase, EC 1.1.1.267
   1-deoxy-D-xylulose 5-phosphate + H+ + NADPH => 2-C-methyl-D-erythritol 4-phosphate + NADP+  (cytosol)
   Genes: AAF95398_1

8. 2-C-methyl-D-erythritol 4-phosphate cytidylyltransferase, EC 2.7.7.60
   2-C-methyl-D-erythritol 4-phosphate + CTP + H+ => 4-(cytidine 5'-diphospho)-2-C-methyl-D-erythritol + Diphosphate  (cytosol)
   Genes: AAF93696_1

9. 4-(cytidine 5'-diphospho)-2-C-methyl-D-erythritol kinase, EC 2.7.1.148
   4-(cytidine 5'-diphospho)-2-C-methyl-D-erythritol + ATP => 2-phospho-4-(cytidine 5'-diphospho)-2-C-methyl-D-erythritol + ADP + H+  (cytosol)
   Genes: AAF95327_1

10. 2-C-methyl-D-erythritol 2,4-cyclodiphosphate synthase, EC 4.6.1.12
   2-phospho-4-(cytidine 5'-diphospho)-2-C-methyl-D-erythritol => 2-C-methyl-D-erythritol 2,4-cyclodiphosphate + CMP  (cytosol)
   Genes: AAF93697_1

11. 2C-methyl-D-erythritol 2,4 cyclodiphosphate dehydratase
   2-C-methyl-D-erythritol 2,4-cyclodiphosphate + NADH => 1-hydroxy-2-methyl-2-(E)-butenyl 4-diphosphate + H2O + NAD+  (cytosol)
   Genes: AAF93924_1

12. 1-hydroxy-2-methyl-2-(E)-butenyl 4-diphosphate reductase (dmpp), EC 1.17.1.2
   H+ + 1-hydroxy-2-methyl-2-(E)-butenyl 4-diphosphate + NADH => Dimethylallyl diphosphate + H2O + NAD+  (cytosol)
   Genes: AAF93850_1 or AAF95063_1

13. Dimethylallyltranstransferase, EC 2.5.1.1
   Dimethylallyl diphosphate + Isopentenyl diphosphate => Geranyl diphosphate + Diphosphate  (cytosol)
   Genes: AAF94052_1

14. Geranyltranstransferase, EC 2.5.1.10
   Geranyl diphosphate + Isopentenyl diphosphate => Farnesyl diphosphate + Diphosphate  (cytosol)
   Genes: AAF94052_1

15. Octaprenyl pyrophosphate synthase, EC 2.5.1.90
   Farnesyl diphosphate + 5 Isopentenyl diphosphate => All-trans-Octaprenyl diphosphate + 5 Diphosphate  (cytosol)
   Genes: AAF93607_1

16. 1,4-dihydroxy-2-naphthoate octaprenyltransferase
   1,4-Dihydroxy-2-naphthoate + All-trans-Octaprenyl diphosphate => 2-Demethylmenaquinone 8 + CO2 + H+ + Diphosphate  (cytosol)
   Genes: AAF95814_1

17. S-adenosylmethione:2-demethylmenaquinone methyltransferase
   2-Demethylmenaquinone 8 + S-Adenosyl-L-methionine => S-Adenosyl-L-homocysteine + H+ + Menaquinone 8  (cytosol)
   Genes: AAF93261_1 or AAF95813_1

18. L-aspartate oxidase
   L-Aspartate + Menaquinone 8 => H+ + Iminoaspartate + Menaquinol 8  (cytosol)
   Genes: AAF95611_1

19. Quinolinate synthase, EC 2.5.1.72
   Dihydroxyacetone phosphate + Iminoaspartate => 2 H2O + Phosphate + Quinolinate  (cytosol)
   Genes: AAF94981_1

20. Nicotinate-nucleotide diphosphorylase (carboxylating), EC 2.4.2.19
   2 H+ + 5-Phospho-alpha-D-ribose 1-diphosphate + Quinolinate => CO2 + Nicotinate D-ribonucleotide + Diphosphate  (cytosol)
   Genes: AAF95565_1

21. 1,4-dihydroxy-2-naphthoate octaprenyltransferase, EC 2.5.1.74
   1,4-Dihydroxy-2-naphthoate + H+ + All-trans-Octaprenyl diphosphate => 2-Demethylmenaquinol 8 + CO2 + Diphosphate  (cytosol)
   Genes: AAF95814_1

22. S-adenosylmethione:2-demthylmenaquinole methyltransferase (menaquinone 8), EC 2.1.1.163
   2-Demethylmenaquinol 8 + S-Adenosyl-L-methionine => S-Adenosyl-L-homocysteine + H+ + Menaquinol 8  (cytosol)
   Genes: AAF93261_1

23. Hydroxybenzoate octaprenyltransferase, EC 2.5.1.39
   4-Hydroxybenzoate + All-trans-Octaprenyl diphosphate => 3-Octaprenyl-4-hydroxybenzoate + Diphosphate  (cytosol)
   Genes: AAF93272_1

24. Octaprenyl-hydroxybenzoate decarboxylase, EC 4.1.1.98
   3-Octaprenyl-4-hydroxybenzoate + H+ => 2-Octaprenylphenol + CO2  (cytosol)
   Genes: AAF93483_1

25. 2-Octaprenylphenol hydroxylase
   2-Octaprenylphenol + 0.5 O2 => 2-Octaprenyl-6-hydroxyphenol  (cytosol)
   Genes: AAF93263_1

26. Undecaprenyl diphosphate synthase, EC 2.5.1, 2.5.1.31, 2.5.1.
   Farnesyl diphosphate + 8 Isopentenyl diphosphate => 8 Diphosphate + Undecaprenyl diphosphate  (cytosol)
   Genes: AAF95400_1

27. 1-hydroxy-2-methyl-2-(E)-butenyl 4-diphosphate reductase (ipdp), EC 1.17.1.2
   H+ + 1-hydroxy-2-methyl-2-(E)-butenyl 4-diphosphate + NADH => H2O + Isopentenyl diphosphate + NAD+  (cytosol)
   Genes: AAF93850_1 or AAF95063_1

28. 2C-methyl-D-erythritol 2,4 cyclodiphosphate dehydratase
   2-C-methyl-D-erythritol 2,4-cyclodiphosphate + 2 Flavodoxin reduced + H+ => 2 Flavodoxin semi oxidized + 1-hydroxy-2-methyl-2-(E)-butenyl 4-diphosphate + H2O  (cytosol)
   Genes: (AAF93924_1 and AAF95245_1) or (AAF93924_1 and AAF95563_1)

29. Pyridoxine 5'-phosphate synthase
   1-deoxy-D-xylulose 5-phosphate + NAD+ + O-Phospho-4-hydroxy-L-threonine => CO2 + H+ + 2 H2O + NADH + Pyridoxine 5'-phosphate + Phosphate  (cytosol)
   Genes: AAF93617_1 and AAF95600_1

30. Pyridoxine 5'-phosphate oxidase, EC 1.4.3.5
   O2 + Pyridoxine 5'-phosphate => Hydrogen peroxide + Pyridoxal 5'-phosphate  (cytosol)
   Genes: AAF96104_1 or AAF96972_1

31. D-alanine transaminase
   D-Alanine + Pyridoxal 5'-phosphate => Pyridoxamine 5'-phosphate + Pyruvate  (cytosol)
   Genes: AAF94103_1 or AAF96663_1 or (AAF94103_1 and AAF96663_1)

32. Pyridoxamine 5'-phosphate oxidase, EC 1.4.3.5
   H2O + O2 + Pyridoxamine 5'-phosphate => Hydrogen peroxide + Ammonium + Pyridoxal 5'-phosphate  (cytosol)
   Genes: AAF96104_1 or AAF96972_1

33. Alanine transaminase
   L-Alanine + Pyridoxal 5'-phosphate => Pyridoxamine 5'-phosphate + Pyruvate  (cytosol)
   Genes: AAF94103_1 or AAF96663_1 or (AAF94103_1 and AAF96663_1)

34. Pyridoxal 5-phosphate phosphatase, EC 3.1.3.74
   H2O + Pyridoxal 5'-phosphate => Phosphate + Pyridoxal  (cytosol)
   Genes: AAF93311_1 or AAF94522_1 or AAF96154_1

35. Pyridoxal kinase, EC 2.7.1.35
   ATP + Pyridoxal => ADP + H+ + Pyridoxal 5'-phosphate  (cytosol)

36. Pyridoxine 5-phosphate phosphatase, EC 3.1.3.74
   H2O + Pyridoxine 5'-phosphate => Phosphate + Pyridoxine  (cytosol)
   Genes: AAF96154_1

37. Pyridoxine 5'-phosphate oxidase (anaerboic
   NAD+ + Pyridoxine 5'-phosphate => H+ + NADH + Pyridoxal 5'-phosphate  (cytosol)

38. Thiazole phosphate synthesis
   ATP + L-Cysteine + 1-deoxy-D-xylulose 5-phosphate + L-Tyrosine => 4-Methyl-5-(2-phosphoethyl)-thiazole + L-Alanine + AMP + CO2 + H+ + H2O + Diphosphate + 4-Hydroxy-benzyl alcohol  (cytosol)
   Genes: AAF95410_1 or (AAF93241_1 and AAF93243_1 and AAF93244_1 and AAF94056_1 and AAF95452_1) or (AAF93241_1 and AAF93242_1 and AAF93243_1 and AAF93244_1 and AAF93913_1 and AAF94056_1)

39. Thiamine-phosphate diphosphorylase, EC 2.5.1.3
   2-Methyl-4-amino-5-hydroxymethylpyrimidine diphosphate + 4-Methyl-5-(2-phosphoethyl)-thiazole + H+ => Diphosphate + Thiamin monophosphate  (cytosol)
   Genes: AAF93240_1 or AAF94455_1

40. Thiamine-phosphate kinase, EC 2.7.4.16
   ATP + Thiamin monophosphate => ADP + Thiamine diphosphate  (cytosol)
   Genes: AAF94056_1 or AAF95410_1

41. 2-oxoglutarate decarboxylase, EC 4.1.1.71
   2-Oxoglutarate + H+ + Thiamine diphosphate => CO2 + Succinate semialdehyde-thiamin diphosphate anion  (cytosol)
   Genes: AAF95123_1

42. 2-succinyl-6-hydroxy-2,4-cyclohexadiene 1-carboxylate synthase
   Isochorismate + Succinate semialdehyde-thiamin diphosphate anion => 2-Succinyl-6-hydroxy-2,4-cyclohexadiene-1-carboxylate + Pyruvate + Thiamine diphosphate  (cytosol)
   Genes: AAF95123_1

43. O-succinylbenzoate-CoA synthase, EC 4.2.1.113
   2-Succinyl-6-hydroxy-2,4-cyclohexadiene-1-carboxylate => H2O + O-Succinylbenzoate  (cytosol)
   Genes: AAF95120_1

44. O-succinylbenzoate-CoA ligase, EC 6.2.1.26
   ATP + CoA + O-Succinylbenzoate => AMP + Diphosphate + O-Succinylbenzoyl-CoA  (cytosol)
   Genes: AAF95119_1

45. 1,4-dihydroxy-2-napthoyl-CoA synthase
   H+ + O-Succinylbenzoyl-CoA => 1,4-dihydroxy-2-napthoyl-CoA + H2O  (cytosol)
   Genes: AAF95121_1

46. 1,4-dihydroxy-2-napthoyl-CoA thioesterase
   1,4-dihydroxy-2-napthoyl-CoA + H2O => CoA + 1,4-Dihydroxy-2-naphthoate + H+  (cytosol)
   Genes: AAF94988_1

47. Naphthoate synthase, EC 4.1.3.36
   O-Succinylbenzoyl-CoA => CoA + 1,4-Dihydroxy-2-naphthoate  (cytosol)
   Genes: AAF95121_1

48. Acidphosphatase, EC 3.1.3.2
   2 H2O + Thiamine diphosphate => H+ + 2 Phosphate + Thiamin  (cytosol)

49. Thiazole phosphate synthesis
   ATP + Dehydroglycine + 1-deoxy-D-xylulose 5-phosphate + H+ + IscS with bound sulfur + NADPH => 4-Methyl-5-(2-phosphoethyl)-thiazole + AMP + CO2 + 2 H2O + IscS sulfur acceptor protein + NADP+ + Diphosphate  (cytosol)
   Genes: AAF93241_1 and AAF93242_1 and AAF93244_1 and AAF93913_1 and AAF94056_1

50. ISC Cysteine desulfuration
   L-Cysteine + IscS sulfur acceptor protein => L-Alanine + IscS with bound sulfur  (cytosol)
   Genes: AAF93913_1

51. ISC [2Fe-2S] regeneration
   [2Fe-1S] desulfurated iron-sulfur cluster + IscS with bound sulfur + IscU scaffold protein => 4 H+ + IscS sulfur acceptor protein + IscU with bound [2Fe-2S] cluster  (cytosol)
   Genes: AAF93913_1 and AAF93914_1

52. ISC [2Fe-2S] Synthesis II
   FADH2 + 2 Fe2+ + 2 IscS with bound sulfur + IscU with bound [2Fe-2S] cluster => FAD + 6 H+ + 2 IscS sulfur acceptor protein + IscU with two bound [2Fe-2S] clusters  (cytosol)
   Genes: AAF93301_1 and AAF93913_1 and AAF93914_1

53. ISC [4Fe-4S] Reduction
   FADH2 + 2 H+ + IscU with two bound [2Fe-2S] clusters => FAD + IscU with bound [4Fe-4S] cluster  (cytosol)
   Genes: AAF93914_1

54. ISC [4Fe-4S] Transfer
   4 H+ + IscU with bound [4Fe-4S] cluster => [4Fe-4S] iron-sulfur cluster + IscU scaffold protein  (cytosol)
   Genes: AAF93914_1 and AAF93915_1

55. Lipoate synthase
   [4Fe-4S] iron-sulfur cluster + 2 S-Adenosyl-L-methionine + H+ + NAD+ + Octanoate (protein bound) => [2Fe-2S] iron-sulfur cluster + 2 5'-Deoxyadenosine + 2 Fe2+ + Lipoate (protein bound) + 2 L-Methionine + NADH  (cytosol)
   Genes: AAF94105_1

56. Biotin synthase
   [2Fe-2S] iron-sulfur cluster + S-Adenosyl-L-methionine + Dethiobiotin => [2Fe-1S] desulfurated iron-sulfur cluster + Biotin + 5'-Deoxyadenosine + H+ + L-Methionine  (cytosol)
   Genes: AAF94271_1

57. Biotin synthase, EC 2.8.1.6
   Dethiobiotin + 2 Sulfur <=> Biotin + Hydrogen sulfide  (cytosol)

58. 5'-deoxyadenosine nuclosidase
   5'-Deoxyadenosine + H2O => 5'-deoxyribose + Adenine  (cytosol)
   Genes: AAF95522_1

59. Ferrochelatase, EC 4.99.1.1
   Fe2+ + Protoporphyrin => 2 H+ + Protoheme  (cytosol)
   Genes: AAF94148_1

60. Sirohydrochlorin ferrochelatase, EC 4.99.1.4
   Fe2+ + Sirohydrochlorin => 3 H+ + Siroheme  (cytosol)
   Genes: AAF95702_1

61. ISC [2Fe-2S] Transfer
   4 H+ + IscU with bound [2Fe-2S] cluster => [2Fe-2S] iron-sulfur cluster + IscU scaffold protein  (cytosol)
   Genes: AAF93914_1 and AAF93915_1

62. MoaD sulfuration (nadh, assumed)
   IscS with bound sulfur + MoaD Protein with bound AMP + NADH => AMP + IscS sulfur acceptor protein + MoaD Protein with thiocarboxylate + NAD+  (cytosol)
   Genes: AAF93913_1 and AAF94186_1

63. Molybdopterin synthase
   Cyclic pyranopterin monophosphate + Cu2+ + 2 MoaD Protein with thiocarboxylate => 5 H+ + 2 MoaD Protein with carboxylate + Molybdopterin  (cytosol)
   Genes: AAF94186_1 and AAF94187_1

64. Molybdopterin synthase sulfurylase
   ATP + H+ + MoaD Protein with carboxylate => MoaD Protein with bound AMP + Diphosphate  (cytosol)
   Genes: AAF95455_1 or AAF96519_1

65. Molybdopterin adenylyltransferase, EC 2.7.7.75
   ATP + H+ + Molybdopterin => Adenylated molybdopterin + Diphosphate  (cytosol)
   Genes: AAF94184_1

66. Bis-molybdenum cofactor synthase
   Molybdenum cofactor + Adenylated molybdopterin => AMP + Bis-molybdenum cofactor + Cu2+  (cytosol)
   Genes: AAF96518_1

67. Bis-molybdopterin guanine dinucleotide synthase (single GDP)
   Bis-molybdenum cofactor + GTP + H+ => Bis-molybdopterin mono-guanine dinucleotide + Diphosphate  (cytosol)
   Genes: AAF94673_1 or AAF94680_1

68. Bis-molybdopterin guanine dinucleotide synthase
   Bis-molybdopterin mono-guanine dinucleotide + GTP + H+ => Bis-molybdopterin guanine dinucleotide + Diphosphate  (cytosol)
   Genes: AAF94673_1 or AAF94680_1

69. Molybdenum cofactor synthase
   2 H+ + Molybdate + Adenylated molybdopterin => AMP + Cu2+ + H2O + Molybdenum cofactor  (cytosol)
   Genes: AAF96518_1

70. Gamma-glutamylcysteine synthetase, EC 6.3.2.2
   ATP + L-Cysteine + L-Glutamate => ADP + Gamma-L-Glutamyl-L-cysteine + H+ + Phosphate  (cytosol)
   Genes: AAF93724_1

71. Glutathione synthetase, EC 6.3.2.3
   ATP + Gamma-L-Glutamyl-L-cysteine + Glycine => ADP + Reduced glutathione + H+ + Phosphate  (cytosol)
   Genes: AAF93641_1

72. Glutathione oxidoreductase, EC 1.8.1.7
   Oxidized glutathione + H+ + NADPH <=> 2 Reduced glutathione + NADP+  (cytosol)
   Genes: AAF93362_1

73. Glutamyl-tRNA synthetase, EC 6.1.1.24
   ATP + L-Glutamate + TRNA (Glu) => AMP + L-Glutamyl-tRNA(Glu) + Diphosphate  (cytosol)
   Genes: AAF93762_1 or AAF95358_1

74. Glutamyl-tRNA reductase, EC 1.2.1.70
   L-Glutamyl-tRNA(Glu) + H+ + NADPH => L-Glutamate 1-semialdehyde + NADP+ + TRNA (Glu)  (cytosol)
   Genes: AAF95325_1

75. Glutamate-1-semialdehyde aminotransferase, EC 5.4.3.8
   L-Glutamate 1-semialdehyde <=> 5-Amino-4-oxopentanoate  (cytosol)
   Genes: AAF93792_1

76. Porphobilinogen synthase, EC 4.2.1.24
   2 5-Amino-4-oxopentanoate => H+ + 2 H2O + Porphobilinogen  (cytosol)
   Genes: AAF93283_1

77. Hydroxymethylbilane synthase, EC 4.3.1.8
   H2O + 4 Porphobilinogen => Hydroxymethylbilane + 4 Ammonium  (cytosol)
   Genes: AAF93298_1

78. Uroporphyrinogen-III synthase, EC 4.2.1.75
   Hydroxymethylbilane => H2O + Uroporphyrinogen III  (cytosol)
   Genes: AAF93297_1

79. Uroporphyrinogen methyltransferase, EC 2.1.1.107
   2 S-Adenosyl-L-methionine + Uroporphyrinogen III => 2 S-Adenosyl-L-homocysteine + Dihydrosirohydrochlorin + H+  (cytosol)
   Genes: AAF93296_1 or AAF95702_1

80. Sirohydrochlorin dehydrogenase (NAD), EC 1.3.1.76
   Dihydrosirohydrochlorin + NAD+ => H+ + NADH + Sirohydrochlorin  (cytosol)
   Genes: AAF95702_1

81. Uroporphyrinogen decarboxylase (uroporphyrinogen III), EC 4.1.1.37
   4 H+ + Uroporphyrinogen III => 4 CO2 + Coproporphyrinogen III  (cytosol)
   Genes: AAF93505_1

82. Coproporphyrinogen oxidase (O2 required), EC 1.3.3.3
   Coproporphyrinogen III + 2 H+ + O2 => 2 CO2 + 2 H2O + Protoporphyrinogen IX  (cytosol)
   Genes: AAF93233_1 or AAF96806_1

83. Protoporphyrinogen oxidase (aerobic), EC 1.3.3.4
   1.5 O2 + Protoporphyrinogen IX => 3 H2O + Protoporphyrin  (cytosol)
   Genes: AAF95323_1 or AAF95894_1

84. Protoporphyrinogen oxidase (anaerobic), EC 1.3.3.4
   3 Fumarate + Protoporphyrinogen IX => Protoporphyrin + 3 Succinate  (cytosol)
   Genes: AAF95894_1

85. Oxygen Independent coproporphyrinogen-III oxidase, EC 1.3.99.22
   2 S-Adenosyl-L-methionine + Coproporphyrinogen III => 2 CO2 + 2 5'-Deoxyadenosine + 2 L-Methionine + Protoporphyrinogen IX  (cytosol)
   Genes: AAF93294_1 or AAF93628_1

86. O-Phospho-4-hydroxy-L-threonine:2-oxoglutarate aminotransferase, EC 2.6.1.52
   L-Glutamate + 2-Oxo-3-hydroxy-4-phosphobutanoate <=> 2-Oxoglutarate + O-Phospho-4-hydroxy-L-threonine  (cytosol)
   Genes: AAF94318_1

87. 2-succinyl-5-enolpyruvyl-6-hydroxy-3-cyclohexene-1-carboxylate synthase, EC 2.2.1.9
   2-Oxoglutarate + H+ + Isochorismate => 2-succinyl-5-enolpyruvyl-6-hydroxy-3-cyclohexene-1-carboxylate + CO2  (cytosol)
   Genes: AAF95123_1

88. 2-succinyl-6-hydroxy-2,4-cyclohexadiene 1-carboxylate synthase, EC 4.2.99.20
   2-succinyl-5-enolpyruvyl-6-hydroxy-3-cyclohexene-1-carboxylate => 2-Succinyl-6-hydroxy-2,4-cyclohexadiene-1-carboxylate + Pyruvate  (cytosol)
   Genes: AAF95122_1

89. 4-Hydroxy-L-threonine synthase, EC 4.2.3.1
   H2O + O-Phospho-4-hydroxy-L-threonine => 4-Hydroxy-L-threonine + Phosphate  (cytosol)
   Genes: AAF95505_1

90. 4-Hydroxy-L-threonine kinase, EC 2.7.1
   4-Hydroxy-L-threonine + ATP => ADP + H+ + O-Phospho-4-hydroxy-L-threonine  (cytosol)
   Genes: AAF95506_1

91. 4-amino-2-methyl-5-phosphomethylpyrimidine synthetase
   5-amino-1-(5-phospho-D-ribosyl)imidazole + H2O => 4-Amino-2-methyl-5-phosphomethylpyrimidine + 2 Formate + 4 H+  (cytosol)
   Genes: AAF93239_1

92. Phosphomethylpyrimidine kinase, EC 2.7.4.7
   4-Amino-2-methyl-5-phosphomethylpyrimidine + ATP => 2-Methyl-4-amino-5-hydroxymethylpyrimidine diphosphate + ADP  (cytosol)
   Genes: AAF94455_1

93. 2-Methyl-4-amino-5-hydroxymethylpyrimidine diphosphatase
   2-Methyl-4-amino-5-hydroxymethylpyrimidine diphosphate + H2O => 4-Amino-2-methyl-5-phosphomethylpyrimidine + H+ + Phosphate  (cytosol)
   Genes: AAF94522_1

94. 4-amino-2-methyl-5-phosphomethylpyrimidine synthetase
   5-amino-1-(5-phospho-D-ribosyl)imidazole + H2O + NAD+ => 4-Amino-2-methyl-5-phosphomethylpyrimidine + 2 Formate + 3 H+ + NADH  (cytosol)
   Genes: AAF93239_1

95. Aspartate 1-decarboxylase, EC 4.1.1.15
   L-Aspartate + H+ => Beta-Alanine + CO2  (cytosol)
   Genes: AAF94308_1

96. Pantothenate synthase, EC 6.3.2.1
   Beta-Alanine + ATP + (R)-Pantoate => AMP + H+ + (R)-Pantothenate + Diphosphate  (cytosol)
   Genes: AAF93758_1

97. Pantothenate kinase, EC 2.7.1.33
   ATP + (R)-Pantothenate => D-4'-Phosphopantothenate + ADP + H+  (cytosol)
   Genes: AAF93493_1

98. Phosphopantothenate-cysteine ligase, EC 6.3.2.5
   D-4'-Phosphopantothenate + CTP + L-Cysteine => N-((R)-4-Phosphopantothenoyl)-L-cysteine + CMP + H+ + Diphosphate  (cytosol)
   Genes: AAF93391_1

99. Phosphopantothenoylcysteine decarboxylase, EC 4.1.1.36
   N-((R)-4-Phosphopantothenoyl)-L-cysteine + H+ => CO2 + Pantetheine 4'-phosphate  (cytosol)
   Genes: AAF93391_1

100. Pantetheine-phosphate adenylyltransferase, EC 2.7.7.3
   ATP + H+ + Pantetheine 4'-phosphate => Dephospho-CoA + Diphosphate  (cytosol)
   Genes: AAF93398_1 or AAF93960_1

101. Dephospho-CoA kinase, EC 2.7.1.24
   ATP + Dephospho-CoA => ADP + CoA + H+  (cytosol)
   Genes: AAF95570_1

102. L-aspartate oxidase
   L-Aspartate + Ubiquinone-8 => H+ + Iminoaspartate + Ubiquinol-8  (cytosol)
   Genes: AAF95611_1

103. L-aspartate oxidase, EC 1.5.99
   L-Aspartate + Fumarate => H+ + Iminoaspartate + Succinate  (cytosol)
   Genes: AAF95611_1

104. L-aspartate oxidase, EC 1.4.3.16
   L-Aspartate + O2 => H+ + Hydrogen peroxide + Iminoaspartate  (cytosol)
   Genes: AAF95611_1

105. Biotin synthase (ala-L producing)
   L-Cysteine + Dethiobiotin => L-Alanine + Biotin + 2 H+  (cytosol)
   Genes: AAF94271_1

106. Biotin synthase, EC 2.8.1.6
   S-Adenosyl-L-methionine + Dethiobiotin + Sulfur => Biotin + 5'-Deoxyadenosine + H+ + L-Methionine  (cytosol)
   Genes: AAF94271_1

107. Cobinamide adenyltransferase, EC 2.5.1.17
   ATP + Cobinamide + H+ <=> Adenosyl cobinamide + Inorganic triphosphate  (cytosol)
   Genes: AAF94199_1

108. Cob(I)alamin adenosyltransferase, EC 2.5.1.17
   ATP + Cob(I)alamin + H+ <=> Adenosylcobalamin + Inorganic triphosphate  (cytosol)
   Genes: AAF94199_1

109. Cobinamide adenyltransferase
   ATP + Cobinamide + H2O => Adenosyl cobinamide + Phosphate + Diphosphate  (cytosol)
   Genes: AAF94199_1

110. Cob(I)alamin adenosyltransferase, EC 2.5.1.17
   ATP + Cob(I)alamin + H2O => Adenosylcobalamin + Phosphate + Diphosphate  (cytosol)
   Genes: AAF94199_1

111. Chorismate pyruvate lyase, EC 4.1.3.40
   Chorismate => 4-Hydroxybenzoate + Pyruvate  (cytosol)
   Genes: AAF93273_1

112. Cyclic pyranopterin monophosphate synthase, EC 4.1.99.18
   GTP + H2O => Cyclic pyranopterin monophosphate + Diphosphate  (cytosol)
   Genes: AAF94183_1 and AAF94185_1

113. 3,4-Dihydroxy-2-butanone-4-phosphate synthase, EC 4.1.99.12
   D-Ribulose 5-phosphate => 3,4-dihydroxy-2-butanone 4-phosphate + Formate + H+  (cytosol)
   Genes: AAF94422_1 or AAF95413_1 or AAF96954_1

114. Riboflavin synthase, EC 2.5.1.78
   4-(1-D-Ribitylamino)-5-aminouracil + 3,4-dihydroxy-2-butanone 4-phosphate => 6,7-Dimethyl-8-(1-D-ribityl)lumazine + 2 H2O + Phosphate  (cytosol)
   Genes: AAF95412_1

115. Riboflavin synthase, EC 2.5.1.9
   2 6,7-Dimethyl-8-(1-D-ribityl)lumazine => 4-(1-D-Ribitylamino)-5-aminouracil + Riboflavin  (cytosol)
   Genes: AAF95412_1 or AAF95414_1

116. Flavin reductase, EC 1.5.1.41
   H+ + NADPH + Riboflavin => NADP+ + Reduced riboflavin  (cytosol)
   Genes: AAF93485_1 or (AAF93557_1 and AAF93558_1)

117. Flavin reductase (NAD), EC 1.5.1.41
   H+ + NADH + Riboflavin => NAD+ + Reduced riboflavin  (cytosol)
   Genes: AAF93485_1

118. Riboflavin kinase, EC 2.7.1.26
   ATP + Riboflavin => ADP + FMN + H+  (cytosol)
   Genes: AAF93846_1 or AAF96016_1

119. FMN adenylyltransferase, EC 2.7.7.2
   ATP + FMN + H+ => FAD + Diphosphate  (cytosol)
   Genes: AAF93846_1

120. FMN reductase, EC 1.5.1.42
   FMN + H+ + NADH => Reduced FMN + NAD+  (cytosol)
   Genes: AAF93485_1 or AAF96894_1

121. FMN reductase, EC 1.5.1.39
   FMN + H+ + NADPH => Reduced FMN + NADP+  (cytosol)
   Genes: AAF93485_1 or (AAF93557_1 and AAF93558_1)

122. 2,3-dihydroxybenzoylserine hydrolase
   2,3-dihydroxybenzoylserine + H2O => 2,3-Dihydroxybenzoate + L-Serine  (cytosol)

123. 2,3-dihydro-2,3-dihydroxybenzoate dehydrogenase, EC 1.3.1.28
   2,3-Dihydro-2,3-dihydroxybenzoate + NAD+ <=> 2,3-Dihydroxybenzoate + H+ + NADH  (cytosol)
   Genes: AAF93939_1

124. 2,3-dihydroxybenzoate adenylate synthase, EC 2.7.7.58
   2,3-Dihydroxybenzoate + ATP + H+ => (2,3-Dihydroxybenzoyl)adenylate + Diphosphate  (cytosol)
   Genes: AAF93937_1

125. Enterochelin synthase
   3 (2,3-Dihydroxybenzoyl)adenylate + 3 L-seryl-AMP => 6 AMP + Enterochelin + 9 H+  (cytosol)
   Genes: AAF93945_1

126. Enterochelin synthase
   3 (2,3-Dihydroxybenzoyl)adenylate + 3 L-seryl-AMP => 6 AMP + Enterochelin + 6 H+  (cytosol)
   Genes: AAF93945_1

127. (L-seryl)adenylate synthase
   ATP + H+ + L-Serine <=> Diphosphate + L-seryl-AMP  (cytosol)
   Genes: AAF94733_1

128. Erythrose 4-phosphate dehydrogenase, EC 1.2.1.72
   D-Erythrose 4-phosphate + H2O + NAD+ <=> 4-Phospho-D-erythronate + 2 H+ + NADH  (cytosol)
   Genes: AAF93649_1 or AAF94228_1 or AAF95148_1

129. Erythronate 4-phosphate (4per) dehydrogenase, EC 1.1.1.290
   4-Phospho-D-erythronate + NAD+ <=> H+ + NADH + 2-Oxo-3-hydroxy-4-phosphobutanoate  (cytosol)
   Genes: AAF95254_1

130. FAD reductase, EC 1.5.1.45
   FAD + H+ + NADH => FADH2 + NAD+  (cytosol)
   Genes: AAF93485_1

131. FAD reductase, EC 1.5.1.45
   FAD + H+ + NADPH => FADH2 + NADP+  (cytosol)
   Genes: AAF93557_1 and AAF93558_1

132. Fe(III) reduction
   FADH2 + 2 Fe3+ => FAD + 2 Fe2+ + 2 H+  (cytosol)
   Genes: AAF93485_1

133. GDP diphosphokinase, EC 2.7.6.5
   ATP + GDP => AMP + H+ + Guanosine 3',5'-bis(diphosphate)  (cytosol)
   Genes: AAF95593_1 or AAF95850_1

134. Guanosine-3',5'-bis(diphosphate) 3'-diphosphatase, EC 3.1.7.2
   H2O + Guanosine 3',5'-bis(diphosphate) => GDP + Diphosphate  (cytosol)
   Genes: AAF95850_1

135. GTP cyclohydrolase I, EC 3.5.4.16
   GTP + H2O => 2-Amino-4-hydroxy-6-(erythro-1,2,3-trihydroxypropyl)dihydropteridine triphosphate + Formate + H+  (cytosol)
   Genes: AAF96517_1

136. Dihydroneopterin triphosphate pyrophosphatase, EC 3.6.1.67
   2-Amino-4-hydroxy-6-(erythro-1,2,3-trihydroxypropyl)dihydropteridine triphosphate + H2O => Dihydroneopterin monophosphate + H+ + Diphosphate  (cytosol)
   Genes: AAF93372_1 or AAF93836_1 or AAF94500_1 or AAF94594_1 or AAF95535_1

137. Dihydroneopterin monophosphate dephosphorylase, EC 3.6.1.-
   Dihydroneopterin monophosphate + H2O => Dihydroneopterin + Phosphate  (cytosol)
   Genes: AAF93372_1 or AAF93836_1 or AAF94594_1 or AAF96221_1

138. Dihydroneopterin aldolase reversible, EC 4.1.2.25
   Dihydroneopterin <=> 6-hydroxymethyl dihydropterin + Glycolaldehyde  (cytosol)
   Genes: AAF93692_1

139. 6-hydroxymethyl-dihydropterin pyrophosphokinase, EC 2.7.6.3
   6-hydroxymethyl dihydropterin + ATP => 6-hydroxymethyl-dihydropterin pyrophosphate + AMP + H+  (cytosol)
   Genes: AAF93760_1

140. GTP cyclohydrolase II (25drapp), EC 3.5.4.25
   GTP + 3 H2O => 2,5-Diamino-6-(ribosylamino)-4-(3H)-pyrimidinone 5'-phosphate + Formate + 2 H+ + Diphosphate  (cytosol)
   Genes: AAF94422_1

141. Diaminohydroxyphosphoribosylaminopryrimidine deaminase (25drapp), EC 3.5.4.26
   2,5-Diamino-6-(ribosylamino)-4-(3H)-pyrimidinone 5'-phosphate + H+ + H2O => 5-Amino-6-(5'-phosphoribosylamino)uracil + Ammonium  (cytosol)
   Genes: AAF95415_1

142. 5-amino-6-(5-phosphoribosylamino)uracil reductase, EC 1.1.1.193
   5-Amino-6-(5'-phosphoribosylamino)uracil + H+ + NADPH => 5-Amino-6-(5'-phosphoribitylamino)uracil + NADP+  (cytosol)
   Genes: AAF95415_1

143. Pyrimidine phosphatase, EC 3.1.3.-
   5-Amino-6-(5'-phosphoribitylamino)uracil + H2O => 4-(1-D-Ribitylamino)-5-aminouracil + Phosphate  (cytosol)

144. GTP diphosphokinase, EC 2.7.6.5
   ATP + GTP => AMP + Guanosine 3'-diphosphate 5'-triphosphate + H+  (cytosol)
   Genes: AAF95593_1

145. Guanosine 3'-diphosphate 5'-triphosphate 3'-diphosphatase, EC 3.1.7.2
   Guanosine 3'-diphosphate 5'-triphosphate + H2O => GTP + Diphosphate  (cytosol)
   Genes: AAF95850_1

146. Guanosine-5'-triphosphate,3'-diphosphate diphosphatase, EC 3.6.1.40
   Guanosine 3'-diphosphate 5'-triphosphate + H2O => H+ + Phosphate + Guanosine 3',5'-bis(diphosphate)  (cytosol)
   Genes: AAF93478_1 or AAF93887_1

147. Hydroxyethylthiazole kinase, EC 2.7.1.50
   4-Methyl-5-(2-hydroxyethyl)-thiazole + ATP => 4-Methyl-5-(2-phosphoethyl)-thiazole + ADP + H+  (cytosol)

148. Hydroxymethylpyrimidine kinase (ATP), EC 2.7.1.49
   4-Amino-5-hydroxymethyl-2-methylpyrimidine + ATP => 4-Amino-2-methyl-5-phosphomethylpyrimidine + ADP + H+  (cytosol)
   Genes: AAF94131_1 or AAF94455_1

149. Isochorismate synthase, EC 5.4.4.2
   Chorismate <=> Isochorismate  (cytosol)
   Genes: AAF93938_1 or AAF95124_1

150. Isochorismatase, EC 3.3.2.1
   H2O + Isochorismate => 2,3-Dihydro-2,3-dihydroxybenzoate + Pyruvate  (cytosol)
   Genes: AAF93936_1

151. Lipoate-ATP adenylate transferase, EC 2.7.7.63
   ATP + Lipoate => Lipoyl-AMP + Diphosphate  (cytosol)
   Genes: AAF94546_1

152. Lipoyl-adenylate protein ligase
   Lipoyl-AMP => AMP + Lipoate (protein bound)  (cytosol)
   Genes: AAF94546_1

153. Lipoyl(octanoyl) transferase
   H+ + Octanoyl-ACP (n-C8:0ACP) => Acyl carrier protein + Octanoate (protein bound)  (cytosol)
   Genes: AAF94106_1

154. 3-methyl-2-oxobutanoate hydroxymethyltransferase, EC 2.1.2.11
   3-Methyl-2-oxobutanoate + H2O + 5,10-Methylenetetrahydrofolate => 2-Dehydropantoate + 5,6,7,8-Tetrahydrofolate  (cytosol)
   Genes: AAF93759_1

155. 2-dehydropantoate 2-reductase, EC 1.1.1.169
   2-Dehydropantoate + H+ + NADPH => NADP+ + (R)-Pantoate  (cytosol)
   Genes: AAF93338_1 or AAF95451_1

156. NAD diphosphatase, EC 3.6.1.9
   H2O + NAD+ => AMP + 2 H+ + NMN  (cytosol)
   Genes: AAF93504_1 or AAF94133_1

157. Nicotinamide-nucleotide adenylyltransferase, EC 2.7.7.18
   ATP + H+ + NMN => NAD+ + Diphosphate  (cytosol)
   Genes: AAF96120_1

158. NAD kinase, EC 2.7.1.23
   ATP + NAD+ => ADP + H+ + NADP+  (cytosol)
   Genes: AAF94015_1

159. NAD synthase (nh3), EC 6.3.1.5
   ATP + Deamino-NAD+ + Ammonium => AMP + H+ + NAD+ + Diphosphate  (cytosol)
   Genes: AAF96119_1

160. Nmn hydrolysis, EC 3.1.3.5
   H2O + NMN => Phosphate + N Ribosylnicotinamide C11H15N2O5  (extracellular space)
   Genes: AAF93558_1 or AAF94458_1

161. Nicotinamidase, EC 3.5.1.19
   H2O + Nicotinamide => Nicotinate + Ammonium  (cytosol)
   Genes: AAF96611_1

162. Nicotinic acid mononucleotide pyrophosphorylase, EC 6.3.4.21
   ATP + H2O + Nicotinate + 5-Phospho-alpha-D-ribose 1-diphosphate => ADP + Nicotinate D-ribonucleotide + Phosphate + Diphosphate  (cytosol)
   Genes: AAF96012_1

163. Octanoate non-lipoylated apo domain ligase
   ATP + H+ + Octanoate (n-C8:0) => AMP + Octanoate (protein bound) + Diphosphate  (cytosol)
   Genes: AAF94546_1

164. Ribosylnicotinamide kinase, EC 2.7.1.22
   ATP + N Ribosylnicotinamide C11H15N2O5 => ADP + H+ + NMN  (cytosol)
   Genes: AAF96394_1

165. Tyrosine lyase, EC 4.1.99.19
   S-Adenosyl-L-methionine + NADPH + L-Tyrosine => P-Cresol + 5'-Deoxyadenosine + Dehydroglycine + H+ + L-Methionine + NADP+  (cytosol)
   Genes: AAF93243_1

Genes: AAF94522_1, AAF95506_1, AAF95505_1, AAF95522_1, AAF95165_1, AAF95166_1, AAF94462_1, AAF95760_1, AAF94103_1, AAF96663_1, AAF93261_1, AAF95813_1, AAF93239_1, AAF95415_1, AAF94308_1, AAF95611_1, AAF96518_1, AAF94673_1, AAF94680_1, AAF94271_1, AAF94199_1, AAF95327_1, AAF93273_1, AAF94183_1, AAF94185_1, AAF93233_1, AAF96806_1, AAF93294_1, AAF93628_1, AAF94422_1, AAF95413_1, AAF96954_1, AAF93939_1, AAF93937_1, AAF93613_1, AAF94162_1, AAF95814_1, AAF95121_1, AAF94988_1, AAF93692_1, AAF93804_1, AAF94052_1, AAF93850_1, AAF95063_1, AAF93372_1, AAF93836_1, AAF94594_1, AAF96221_1, AAF94500_1, AAF95535_1, AAF95570_1, AAF93338_1, AAF95451_1, AAF95398_1, AAF94051_1, AAF93649_1, AAF94228_1, AAF95148_1, AAF93945_1, AAF93485_1, AAF93557_1, AAF93558_1, AAF94148_1, AAF93846_1, AAF96894_1, AAF93792_1, AAF95593_1, AAF95850_1, AAF93724_1, AAF95325_1, AAF93762_1, AAF95358_1, AAF93362_1, AAF93641_1, AAF96517_1, AAF93478_1, AAF93887_1, AAF93272_1, AAF93298_1, AAF94131_1, AAF94455_1, AAF93760_1, AAF93913_1, AAF93914_1, AAF93301_1, AAF93915_1, AAF93938_1, AAF95124_1, AAF93936_1, AAF94546_1, AAF94106_1, AAF94105_1, AAF93924_1, AAF95245_1, AAF95563_1, AAF93697_1, AAF93696_1, AAF94186_1, AAF93759_1, AAF94184_1, AAF94187_1, AAF95455_1, AAF96519_1, AAF93504_1, AAF94133_1, AAF94015_1, AAF96119_1, AAF96012_1, AAF96120_1, AAF94458_1, AAF96611_1, AAF95565_1, AAF93607_1, AAF94318_1, AAF93483_1, AAF93263_1, AAF95123_1, AAF93758_1, AAF96104_1, AAF96972_1, AAF93617_1, AAF95600_1, AAF96154_1, AAF95254_1, AAF93493_1, AAF93283_1, AAF93391_1, AAF95323_1, AAF95894_1, AAF93398_1, AAF93960_1, AAF93311_1, AAF94981_1, AAF96016_1, AAF95412_1, AAF95414_1, AAF96394_1, AAF94733_1, AAF95122_1, AAF95702_1, AAF95119_1, AAF95120_1, AAF95410_1, AAF93241_1, AAF93243_1, AAF93244_1, AAF94056_1, AAF95452_1, AAF93242_1, AAF93240_1, AAF95400_1, AAF93296_1, AAF93297_1, AAF93505_1